A KEGG organism pathway
Organism: Sus scrofa (pig) (Eukaryotes > Animals > Mammals > Artiodactyla)
Genes are placed on KEGG's reference pathway by orthology. The organism may not use every step.

## Reaction sequence 1
Step 1: UDP-N-acetyl-alpha-D-glucosamine => N-Acetyl-D-mannosamine. UDP-N-acetyl-alpha-D-glucosamine + H2O <=> N-Acetyl-D-mannosamine + UDP (R00414, EC 3.2.1.183). Catalysed by bifunctional UDP-N-acetylglucosamine 2-epimerase / N-acetylmannosamine kinase: GNE (641344).
Step 2: N-Acetyl-D-mannosamine => N-Acetyl-D-mannosamine 6-phosphate. ATP + N-Acetyl-D-mannosamine <=> ADP + N-Acetyl-D-mannosamine 6-phosphate (R02705, EC 2.7.1.60). Catalysed by bifunctional UDP-N-acetylglucosamine 2-epimerase / N-acetylmannosamine kinase: GNE.
Step 3: N-Acetyl-D-mannosamine 6-phosphate => N-Acetylneuraminate 9-phosphate. N-Acetylneuraminate 9-phosphate + Orthophosphate <=> N-Acetyl-D-mannosamine 6-phosphate + Phosphoenolpyruvate + H2O (R04435, EC 2.5.1.56, 2.5.1.57). Catalysed by sialic acid synthase: NANS (100155883).
Step 4: N-Acetylneuraminate 9-phosphate => N-Acetylneuraminate. N-Acetylneuraminate 9-phosphate + H2O <=> N-Acetylneuraminate + Orthophosphate (R01805, EC 3.1.3.29). Catalysed by N-acylneuraminate-9-phosphatase: NANP (100518994).
Step 5: N-Acetylneuraminate <=> CMP-N-acetylneuraminate. CTP + N-Acetylneuraminate <=> Diphosphate + CMP-N-acetylneuraminate (R01117, EC 2.7.7.43). Catalysed by N-acylneuraminate/3-deoxy-D-glycero-D-galacto-nononate cytidylyltransferase: CMAS (100520022).
Step 6: CMP-N-acetylneuraminate <=> CMP-N-glycoloylneuraminate. CMP-N-acetylneuraminate + 2 Ferrocytochrome b5 + Oxygen + 2 H+ <=> CMP-N-glycoloylneuraminate + 2 Ferricytochrome b5 + H2O (R01115, EC 1.14.18.2). Catalysed by CMP-N-acetylneuraminate monooxygenase: CMAH (396918).

## Reaction sequence 2
Step 1: D-Fructose 6-phosphate => D-Glucosamine 6-phosphate. L-Glutamine + D-Fructose 6-phosphate <=> L-Glutamate + D-Glucosamine 6-phosphate (R00768, EC 2.6.1.16). Catalysed by glutamine---fructose-6-phosphate transaminase (isomerizing): GFPT2 (100518539), GFPT1 (397209).
Step 2: D-Glucosamine 6-phosphate => N-Acetyl-D-glucosamine 6-phosphate. Acetyl-CoA + D-Glucosamine 6-phosphate <=> CoA + N-Acetyl-D-glucosamine 6-phosphate (R02058, EC 2.3.1.4). Catalysed by glucosamine-phosphate N-acetyltransferase: GNPNAT1 (100152942).
Step 3: N-Acetyl-D-glucosamine 6-phosphate <=> N-Acetyl-alpha-D-glucosamine 1-phosphate (R08193, EC 5.4.2.3). Catalysed by phosphoacetylglucosamine mutase: PGM3 (100156015).
Step 4: N-Acetyl-alpha-D-glucosamine 1-phosphate => UDP-N-acetyl-alpha-D-glucosamine. UTP + N-Acetyl-alpha-D-glucosamine 1-phosphate <=> Diphosphate + UDP-N-acetyl-alpha-D-glucosamine (R00416, EC 2.7.7.23). Catalysed by UDP-N-acetylglucosamine/UDP-N-acetylgalactosamine diphosphorylase: UAP1 (100156649), UAP1L1 (110258063).

## Reaction sequence 3
Step 1: alpha-D-Glucose => alpha-D-Glucose 6-phosphate. ATP + alpha-D-Glucose <=> ADP + alpha-D-Glucose 6-phosphate (R01786, EC 2.7.1.1, 2.7.1.2). Catalysed by hexokinase: HK1 (100152344), HKDC1 (100153520), HK3 (100522855), HK2 (494561); glucokinase: GCK (100514142).
Step 2: alpha-D-Glucose 6-phosphate => D-Glucose 1-phosphate. D-Glucose 1-phosphate <=> alpha-D-Glucose 6-phosphate (R00959, EC 5.4.2.2). Catalysed by phosphoglucomutase: PGM1 (397566); phosphoglucomutase / phosphopentomutase: PGM2 (100522261).
Step 3: D-Glucose 1-phosphate => UDP-glucose. UTP + D-Glucose 1-phosphate <=> Diphosphate + UDP-glucose (R00289, EC 2.7.7.9). Catalysed by UTP--glucose-1-phosphate uridylyltransferase: UGP2 (397040).

## Reaction sequence 4
Step 1: D-Mannose => D-Mannose 6-phosphate. ATP + D-Mannose <=> ADP + D-Mannose 6-phosphate (R01326, EC 2.7.1.1). Catalysed by hexokinase: HK1, HKDC1, HK3, HK2.
Step 2: D-Mannose 6-phosphate <=> D-Mannose 1-phosphate (R01818, EC 5.4.2.8). Catalysed by phosphomannomutase: PMM1 (100151790), PMM2 (100737254).
Step 3: D-Mannose 1-phosphate => GDP-mannose. GTP + D-Mannose 1-phosphate <=> Diphosphate + GDP-mannose (R00885, EC 2.7.7.13). Catalysed by mannose-1-phosphate guanylyltransferase: GMPPB (100513376), GMPPA (100623137).

## Reaction sequence 5
Step 1: alpha-D-Galactose => alpha-D-Galactose 1-phosphate. ATP + alpha-D-Galactose <=> ADP + alpha-D-Galactose 1-phosphate (R01092, EC 2.7.1.6). Catalysed by galactokinase: GALK1 (100521514).
Step 2: alpha-D-Galactose 1-phosphate => UDP-alpha-D-galactose. UDP-glucose + alpha-D-Galactose 1-phosphate <=> D-Glucose 1-phosphate + UDP-alpha-D-galactose (R00955, EC 2.7.7.12). Catalysed by UDPglucose--hexose-1-phosphate uridylyltransferase: GALT (100623908).

## Reaction sequence 6
Step 1: GDP-mannose => GDP-4-dehydro-6-deoxy-D-mannose. GDP-mannose <=> GDP-4-dehydro-6-deoxy-D-mannose + H2O (R00888, EC 4.2.1.47). Catalysed by GDPmannose 4,6-dehydratase: GMDS (100520846).
Step 2: GDP-4-dehydro-6-deoxy-D-mannose => GDP-L-fucose. GDP-L-fucose + NADP+ <=> GDP-4-dehydro-6-deoxy-D-mannose + NADPH + H+ (R05692, EC 1.1.1.271). Catalysed by GDP-L-fucose synthase: GFUS (100620054).

## Reaction sequence 7
Step 1: L-Fucose => L-Fucose 1-phosphate. ATP + L-Fucose <=> ADP + L-Fucose 1-phosphate (R03161, EC 2.7.1.52). Catalysed by fucokinase: FCSK (100625448).
Step 2: L-Fucose 1-phosphate => GDP-L-fucose. GTP + L-Fucose 1-phosphate <=> Diphosphate + GDP-L-fucose (R01951, EC 2.7.7.30). Catalysed by fucose-1-phosphate guanylyltransferase: FPGT (100513664).

## Reaction sequence 8 (genes listed for only part of it)
Step 1: UDP-glucose => UDP-glucuronate. UDP-glucose + H2O + 2 NAD+ <=> UDP-glucuronate + 2 NADH + 2 H+ (R00286, EC 1.1.1.22). Catalysed by UDPglucose 6-dehydrogenase: UGDH (100627727).
Step 2: UDP-glucuronate => UDP-D-xylose. UDP-glucuronate <=> UDP-D-xylose + CO2 (R01384, EC 4.1.1.35). Catalysed by UDP-glucuronate decarboxylase: UXS1 (100513145).
Step 3: UDP-D-xylose <=> UDP-L-arabinose. Reaction R01473. No gene is listed for this step.

## Further reactions
- dTDP-glucose => dTDP-4-oxo-6-deoxy-D-glucose. dTDP-glucose <=> dTDP-4-oxo-6-deoxy-D-glucose + H2O (R06513, EC 4.2.1.46). Catalysed by dTDP-glucose 4,6-dehydratase: TGDS (100517301).
- D-Fructose 6-phosphate <=> D-Mannose 6-phosphate. D-Mannose 6-phosphate <=> D-Fructose 6-phosphate (R00772, EC 5.3.1.8). Catalysed by mannose-6-phosphate isomerase: MPI (100154551).
- N-Acetyl-alpha-D-galactosamine 1-phosphate => UDP-N-acetyl-D-galactosamine. UTP + N-Acetyl-alpha-D-galactosamine 1-phosphate <=> Diphosphate + UDP-N-acetyl-D-galactosamine (R10183, EC 2.7.7.83). Catalysed by UDP-N-acetylglucosamine/UDP-N-acetylgalactosamine diphosphorylase: UAP1, UAP1L1.
- D-Mannose 6-phosphate => 3-Deoxy-D-glycero-D-galacto-non-2-ulopyranosonate 9-phosphate. Phosphoenolpyruvate + D-Mannose 6-phosphate + H2O <=> 3-Deoxy-D-glycero-D-galacto-non-2-ulopyranosonate 9-phosphate + Orthophosphate (R11439, EC 2.5.1.132). Catalysed by sialic acid synthase: NANS.
- 3-Deoxy-D-glycero-D-galacto-non-2-ulopyranosonate => CMP-3-deoxy-D-glycero-D-galacto-non-2-ulopyranosonate. CTP + 3-Deoxy-D-glycero-D-galacto-non-2-ulopyranosonate <=> Diphosphate + CMP-3-deoxy-D-glycero-D-galacto-non-2-ulopyranosonate (R11441, EC 2.7.7.92). Catalysed by N-acylneuraminate/3-deoxy-D-glycero-D-galacto-nononate cytidylyltransferase: CMAS.
- myo-Inositol => D-Glucuronate. myo-Inositol + Oxygen <=> D-Glucuronate + H2O (R01184, EC 1.13.99.1). Catalysed by inositol oxygenase: MIOX (397189).
- N-Acetyl-D-glucosamine => N-Acetyl-D-glucosamine 6-phosphate. ATP + N-Acetyl-D-glucosamine <=> ADP + N-Acetyl-D-glucosamine 6-phosphate (R01201, EC 2.7.1.59). Catalysed by N-acetylglucosamine kinase: NAGK (100523729).
- UDP-glucose <=> UDP-alpha-D-galactose (R00291, EC 5.1.3.2). Catalysed by UDP-glucose 4-epimerase: GALE (100621392).
- alpha-D-Glucose 6-phosphate <=> D-Fructose 6-phosphate (R13199, EC 5.3.1.9). Catalysed by glucose-6-phosphate isomerase: GPI (397602).
- D-Fructose => D-Fructose 6-phosphate. ATP + D-Fructose <=> ADP + D-Fructose 6-phosphate (R00760, EC 2.7.1.1). Catalysed by hexokinase: HK1, HKDC1, HK3, HK2.
- D-Glucosamine => D-Glucosamine 6-phosphate. ATP + D-Glucosamine <=> ADP + D-Glucosamine 6-phosphate (R01961, EC 2.7.1.1). Catalysed by hexokinase: HK1, HKDC1, HK3, HK2.
- N-Acetyl-D-galactosamine => N-Acetyl-alpha-D-galactosamine 1-phosphate. N-Acetyl-D-galactosamine + ATP <=> N-Acetyl-alpha-D-galactosamine 1-phosphate + ADP (R08967, EC 2.7.1.157). Catalysed by N-acetylgalactosamine kinase: GALK2 (100152312).

This pathway is Biosynthesis of nucleotide sugars - Sus scrofa (pig).
KEGG pathway ssc01250
Class: Pathway map

## Modules complete in this genome
- UDP-Glc biosynthesis, Glc => UDP-Glc (M00549)
- UDP-Gal biosynthesis, Gal => UDP-Gal (M00554)
- UDP-GlcNAc biosynthesis, eukaryotes, Fru-6P => UDP-GlcNAc (M00892)
- CMP-Neu5Ac/Neu5Gc biosynthesis, animals, UDP-GlcNAc => CMP-Neu5Ac => CMP-Neu5Gc (M00955)
- GDP-L-Fuc biosynthesis, GDP-Man => GDP-L-Fuc (M01016)
- UDP-GlcNAc biosynthesis, GlcNAc => UDP-GlcNAc (M01003)
- GDP-Man biosynthesis, Man => GDP-Man (M01015)
- GDP-L-Fuc biosynthesis, L-Fuc => GDP-L-Fuc (M01001)
- GDP-Man biosynthesis, Fru-6P => GDP-Man (M01000)
